Purine and Pyrimidine Biosynthesis in an organism or community that the file does not name
Subsystem of SRR9275434.asm1 (Gibbons-Lab/2021_microbiome_course_data), a genome-scale metabolic model of an organism or community that the file does not name. It holds 28 reactions and 31 genes.
The model file names no subsystems; reactions are grouped by the subsystem or pathway that their identifiers have in BiGG, VMH, KEGG or MetaCyc, so a group may be only a fragment of its pathway.

1. Adenylosuccinate synthase, EC 6.3.4.4
   L-Aspartate + GTP + IMP → N6-(1,2-Dicarboxyethyl)-AMP + GDP + 2 H+ + Phosphate  (cytosol)
   Genes: k141_105_20

2. Adenylsuccinate lyase, EC 4.3.2.2
   N6-(1,2-Dicarboxyethyl)-AMP ⇌ AMP + Fumarate  (cytosol)
   Genes: k141_73_23

3. Adenylosuccinate lyase, EC 4.3.2.2
   (S)-2-[5-Amino-1-(5-phospho-D-ribosyl)imidazole-4-carboxamido]succinate ⇌ 5-Amino-1-(5-Phospho-D-ribosyl)imidazole-4-carboxamide + Fumarate  (cytosol)
   Genes: k141_73_23

4. Phosphoribosylaminoimidazolecarboxamide formyltransferase, EC 2.1.2.3
   10-Formyltetrahydrofolate + 5-Amino-1-(5-Phospho-D-ribosyl)imidazole-4-carboxamide ⇌ 5-Formamido-1-(5-phospho-D-ribosyl)imidazole-4-carboxamide + 5,6,7,8-Tetrahydrofolate  (cytosol)
   Genes: k141_19_87 or k141_60_13

5. IMP cyclohydrolase, EC 2.1.2.3, 3.5.4.10
   H2O + IMP ⇌ 5-Formamido-1-(5-phospho-D-ribosyl)imidazole-4-carboxamide  (cytosol)
   Genes: k141_19_87 or k141_60_13

6. Phosphoribosylglycinamide formyltransferase, EC 2.1.2.2
   10-Formyltetrahydrofolate + N1-(5-Phospho-D-ribosyl)glycinamide ⇌ N2-Formyl-N1-(5-phospho-D-ribosyl)glycinamide + H+ + 5,6,7,8-Tetrahydrofolate  (cytosol)
   Genes: k141_110_78 or k141_15_346 or k141_15_454 or k141_17_180

7. Phosphoribosylformylglycinamidine synthase, EC 6.3.5.3
   ATP + N2-Formyl-N1-(5-phospho-D-ribosyl)glycinamide + L-Glutamine + H2O → ADP + 2-(Formamido)-N1-(5-phospho-D-ribosyl)acetamidine + L-Glutamate + 2 H+ + Phosphate  (cytosol)
   Genes: k141_113_13

8. Phosphoribosylaminoimidazole synthase, EC 6.3.3.1
   ATP + 2-(Formamido)-N1-(5-phospho-D-ribosyl)acetamidine → ADP + 5-amino-1-(5-phospho-D-ribosyl)imidazole + H+ + Phosphate  (cytosol)
   Genes: k141_15_454

9. Phosphoribosylaminoimidazole carboxylase, EC 6.3.4.18
   5-amino-1-(5-phospho-D-ribosyl)imidazole + ATP + Bicarbonate → 5-phosphoribosyl-5-carboxyaminoimidazole + ADP + H+ + Phosphate  (cytosol)
   Genes: k141_17_180 or k141_62_116

10. Phosphoribosylaminoimidazole carboxylase (mutase rxn), EC 5.4.99.18
   5-amino-1-(5-phospho-D-ribosyl)imidazole-4-carboxylate ⇌ 5-phosphoribosyl-5-carboxyaminoimidazole  (cytosol)
   Genes: k141_62_116

11. Fumarate dependent DHORD, EC 1.3.98.1
   (S)-Dihydroorotate + Fumarate → Orotate + Succinate  (cytosol)
   Genes: k141_31_150 or k141_31_53 or k141_76_20

12. Orotate phosphoribosyltransferase, EC 2.4.2.10
   Orotidine 5'-phosphate + Diphosphate ⇌ Orotate + 5-Phospho-alpha-D-ribose 1-diphosphate  (cytosol)
   Genes: k141_54_71

13. Glutamine phosphoribosyldiphosphate amidotransferase, EC 2.4.2.14
   L-Glutamine + H2O + 5-Phospho-alpha-D-ribose 1-diphosphate → L-Glutamate + Diphosphate + 5-Phospho-beta-D-ribosylamine  (cytosol)
   Genes: k141_19_46 or k141_35_29

14. Phosphoribosylglycinamide synthase, EC 6.3.4.13
   ATP + Glycine + 5-Phospho-beta-D-ribosylamine ⇌ ADP + N1-(5-Phospho-D-ribosyl)glycinamide + H+ + Phosphate  (cytosol)
   Genes: k141_15_454

15. GAR transformylase-T, EC 2.1.2.-
   ATP + Formate + N1-(5-Phospho-D-ribosyl)glycinamide → ADP + N2-Formyl-N1-(5-phospho-D-ribosyl)glycinamide + H+ + Phosphate  (cytosol)
   Genes: k141_15_346 or k141_17_180

16. Aspartate carbamoyltransferase, EC 2.1.3.2
   L-Aspartate + Carbamoyl phosphate → N-Carbamoyl-L-aspartate + H+ + Phosphate  (cytosol)
   Genes: k141_17_217 or k141_19_44

17. Dihydroorotase, EC 3.5.2.3
   (S)-Dihydroorotate + H2O ⇌ N-Carbamoyl-L-aspartate + H+  (cytosol)
   Genes: k141_17_151 or k141_19_44 or k141_33_215

18. CTP synthase (glutamine), EC 6.3.4.2
   ATP + L-Glutamine + H2O + UTP → ADP + CTP + L-Glutamate + 2 H+ + Phosphate  (cytosol)
   Genes: k141_19_10

19. Dihydoorotic acid dehydrogenase (quinone8)
   (S)-Dihydroorotate + Ubiquinone-8 → Orotate + Ubiquinol-8  (cytosol)
   Genes: k141_31_150 or (k141_31_52 and k141_31_53) or (k141_31_52 and k141_76_20)

20. Dihydroorotic acid (menaquinone-8)
   (S)-Dihydroorotate + Menaquinone 8 → Menaquinol 8 + Orotate  (cytosol)
   Genes: k141_31_150 or (k141_31_52 and k141_31_53)

21. Dihydoorotic acid dehydrogenase  irreversible, EC 1.3.99.11
   (S)-Dihydroorotate + O2 → Hydrogen peroxide + Orotate  (cytosol)
   Genes: k141_31_150 or k141_31_53 or k141_76_20 or (k141_31_52 and k141_31_53)

22. IMP dehydrogenase, EC 1.1.1.205
   H2O + IMP + NAD+ → H+ + NADH + Xanthosine 5'-phosphate  (cytosol)
   Genes: k141_73_48

23. GMP synthase, EC 6.3.5.2
   ATP + Ammonium + Xanthosine 5'-phosphate → AMP + GMP + 2 H+ + Diphosphate  (cytosol)
   Genes: k141_125_188 or k141_40_7

24. Guanylate kinase  GMPdATP, EC 2.7.4.8
   DATP + GMP ⇌ DADP + GDP  (cytosol)
   Genes: k141_90_132

25. GMP synthase, EC 6.3.5.2
   ATP + L-Glutamine + H2O + Xanthosine 5'-phosphate → AMP + L-Glutamate + GMP + 2 H+ + Diphosphate  (cytosol)
   Genes: k141_125_188 or k141_40_7

26. Orotidine-5'-phosphate decarboxylase, EC 4.1.1.23
   H+ + Orotidine 5'-phosphate → CO2 + UMP  (cytosol)
   Genes: k141_125_247

27. Phosphoribosylaminoimidazolesuccinocarboxamide synthase, EC 6.3.2.6
   5-amino-1-(5-phospho-D-ribosyl)imidazole-4-carboxylate + L-Aspartate + ATP → (S)-2-[5-Amino-1-(5-phospho-D-ribosyl)imidazole-4-carboxamido]succinate + ADP + H+ + Phosphate  (cytosol)
   Genes: k141_125_238

28. YUMP synthetase
   Alpha-D-Ribose 5-phosphate + Uracil ⇌ H2O + Pseudouridine 5 phosphate  (cytosol)
   Genes: k141_15_495 or (k141_54_90 and k141_73_22)